Lactobacillus sp. WDC04 (Tjmoutinho/Lactobacillus): Pyruvate metabolism
Organism: Paucilactobacillus wasatchensis
6 reactions and 8 genes.
The model file names no subsystems; reactions are grouped by the subsystem or pathway that their identifiers have in BiGG, VMH, KEGG or MetaCyc, so a group may be only a fragment of its pathway.

1. (R)-Lactate:ferricytochrome-c 2-oxidoreductase (rxn00146_c), EC 1.1.2.4
   2 Cytochrome c3+ + D-Lactate ⇌ Pyruvate + 2 H+ + 2 Cytochrome c2+  (cytosol)
   Genes: 1335616_._4_._peg_._405 or 1335616_._4_._peg_._785

2. Pyruvate:oxygen 2-oxidoreductase (phosphorylating) (rxn00152_c), EC 1.2.3.3
   O2 + Phosphate + Pyruvate + H+ → CO2 + H2O2 + Acetylphosphate  (cytosol)
   Genes: 1335616_._4_._peg_._984

3. (R)-Lactate:NAD+ oxidoreductase (rxn00500_c), EC 1.1.1.28
   NAD + D-Lactate ⇌ NADH + Pyruvate + H+  (cytosol)
   Genes: (1335616_._4_._peg_._405 or 1335616_._4_._peg_._785) or (1335616_._4_._peg_._405 or 1335616_._4_._peg_._785)

4. (S)-Lactate:ferricytochrome-c 2-oxidoreductase (rxn00145_c), EC 1.1.2.3
   2 Cytochrome c3+ + L-Lactate ⇌ Pyruvate + 2 H+ + 2 Cytochrome c2+  (cytosol)
   Genes: 1335616_._4_._peg_._164 or 1335616_._4_._peg_._245 or 1335616_._4_._peg_._461

5. oxaloacetate carboxy-lyase (pyruvate-forming) (rxn00162_c), EC 1.1.1.38, 1.1.1.40, 4.1.1.112
   Oxaloacetate + H+ → CO2 + Pyruvate  (cytosol)
   Genes: 1335616_._4_._peg_._344

6. (S)-malate:NAD+ oxidoreductase (decarboxylating) (rxn00159_c), EC 1.1.1.38, 1.1.1.39
   NAD + L-Malate → NADH + CO2 + Pyruvate  (cytosol)
   Genes: 1335616_._4_._peg_._557